Fructose and mannose metabolism in Akkermansia sp. UBA7090
Subsystem of 1945966.0 (lanl/friendlyNets), a genome-scale metabolic model of Akkermansia sp. UBA7090. It holds 11 reactions and 9 genes.
The model file names no subsystems; reactions are grouped by the subsystem or pathway that their identifiers have in BiGG, VMH, KEGG or MetaCyc, so a group may be only a fragment of its pathway.

1. D-Fructose 1-phosphate D-glyceraldehyde-3-phosphate-lyase, EC 4.1.2.13
   D-fructose-1-phosphate <=> D-Glyceraldehyde + Glycerone-phosphate  (cytosol)
   Genes: WP_215437677.1

2. GDP-L-fucose:NADP+ 4-oxidoreductase (3,5-epimerizing), EC 1.1.1.271
   GDP-L-fucose + NADP <=> NADPH + H+ + GDP-4-dehydro-D-rhamnose  (cytosol)
   Genes: WP_215434113.1

3. D-Glucitol:NAD+ 2-oxidoreductase, EC 1.1.1.124, 1.1.1.138, 1.1.1.14
   Sorbitol + NAD <=> NADH + H+ + D-Fructose  (cytosol)
   Genes: WP_215435128.1

4. D-Mannitol:NAD+ 2-oxidoreductase, EC 1.1.1.11, 1.1.1.124, 1.1.1.138
   D-Mannitol + NAD <=> NADH + H+ + D-Fructose  (cytosol)
   Genes: WP_215434872.1

5. L-fucose aldose-ketose-isomerase, EC 5.3.1.25, 5.3.1.3
   L-Fucose <=> L-Fuculose  (cytosol)
   Genes: WP_215437569.1

6. ATP:L-fuculose 1-phosphotransferase, EC 2.7.1.51
   L-Fuculose + ATP => L-Fuculose1-phosphate + ADP + H+  (cytosol)
   Genes: WP_215437575.1

7. D-Mannose 6-phosphate 1,6-phosphomutase, EC 5.4.2.8
   D-mannose-6-phosphate <=> D-Mannose1-phosphate  (cytosol)
   Genes: WP_215436133.1

8. GTP:alpha-D-mannose-1-phosphate guanylyltransferase, EC 2.7.7.13
   D-Mannose1-phosphate + GTP => PPi + GDP-mannose  (cytosol)
   Genes: WP_215435882.1

9. GDP-mannose 4,6-hydro-lyase (GDP-4-dehydro-6-deoxy-D-mannose-forming), EC 4.2.1.47
   GDP-mannose => GDP-4-dehydro-D-rhamnose + H2O  (cytosol)
   Genes: WP_215434112.1

10. GDP:D-mannose-1-phosphate guanylyltransferase, EC 2.7.7.22
   GDP + D-Mannose1-phosphate => Phosphate + GDP-mannose  (cytosol)
   Genes: WP_215435882.1

11. D-mannose-6-phosphate aldose-ketose-isomerase, EC 5.3.1.8
   D-mannose-6-phosphate => 6-O-phosphonato-beta-D-fructofuranose  (cytosol)